Bacterial secretion system - Coxiella burnetii CbuG_Q212
KEGG pathway cbg03070
Organism: Coxiella burnetii CbuG_Q212 (Prokaryotes > Bacteria > other Gammaproteobacteria > Coxiella)
Genes are placed on KEGG's reference pathway by orthology. The organism may not use every step.
Class: Environmental Information Processing > Membrane transport

[Genes]
CbuG_0184: type I secretion outer membrane protein [K12340]
CbuG_1956: type I secretion outer membrane protein [K12340]
secD (CbuG_0867): protein translocase subunit [K03072]
secF (CbuG_0868): protein translocase subunit [K03074]
secE (CbuG_1781): protein translocase subunit [K03073]
secG (CbuG_0558): protein translocase subunit [K03075]
secY (CbuG_1747): protein translocase subunit [K03076]
yajC (CbuG_0866): protein translocase subunit [K03210]
CbuG_0029: 60 kDa inner membrane protein [K03217]
secA (CbuG_1868): protein translocase subunit [K03070; EC 7.4.2.8]
CbuG_0013: cell division protein [K03110]
secB (CbuG_0490): SecB [K03071]
ffh (CbuG_1561): signal recognition particle, subunit ffh/srp54 [K03106; EC 3.6.5.4]
icmH (CbuG_1682): IcmH [K11892]
